AGORA2 Escherichia coli 1827 70: Methionine and cysteine metabolism
Organism: Escherichia coli 1827 70
29 reactions and 37 genes.

1. homoserine O-succinyltransferase, EC 2.3.1.46
   L-homoserine + Succinyl-CoA -> Coenzyme A + O-Succinyl-L-homoserine  (cytosol)
   Genes: 670888.3.4744.peg

2. O-succinylhomoserine lyase reversible, EC 4.2.99.9
   L-cysteine + O-Succinyl-L-homoserine <-> L-cystathionine + proton + Succinate  (cytosol)
   Genes: WP_001295694.1 or EC182770_RS11790

3. cystathionine b-lyase, EC 4.4.1.8
   L-cystathionine + Water -> L-homocysteine + Ammonium + Pyruvate  (cytosol)
   Genes: 670888.3.3250_18.peg

4. Adenosylhomocysteinase, EC 3.3.1.1
   S-Adenosyl-L-homocysteine + Water <-> Adenosine + L-homocysteine  (cytosol)
   Genes: WP_000891621.1

5. Cystathionine Beta-Synthase, EC 4.2.1.22
   L-homocysteine + L-serine -> L-cystathionine + Water  (cytosol)
   Genes: 670888.3.3870_7.peg or 670888.3.3877_5.peg

6. Methionine Synthase, EC 2.1.1.13
   5-Methyltetrahydrofolate + L-homocysteine -> proton + L-methionine + 5,6,7,8-Tetrahydrofolate  (cytosol)
   Genes: 670888.3.4737.peg

7. Methionine Adenosyltransferase, EC 2.5.1.6
   ATP + Water + L-methionine -> S-Adenosyl-L-methionine + hydrogenphosphate + Diphosphate  (cytosol)
   Genes: EC182770_RS17300

8. Methyltransferase, EC 2.1.1.-
   5 Methyltetrahydropteroyltri L glutamate + S-Adenosyl-L-homocysteine + proton <-> S-Adenosyl-L-methionine + Tetrahydropteroyltri L glutamate  (cytosol)
   Genes: WP_000153967.1 or EC182770_RS12350

9. S-adenosyl-L-methionine:(S)-coclaurine-N-methyltransferase
   S-Adenosyl-L-methionine + (S)-Coclaurine <-> S-Adenosyl-L-homocysteine + proton + (S)-N-Methylcoclaurine  (cytosol)
   Genes: EC182770_RS11500 or WP_001286597.1

10. S-adenosylhomocysteine nucleosidase reversible, EC 3.2.2.9
   S-Adenosyl-L-homocysteine + Water <-> Adenine + S-Ribosyl-L-homocysteine  (cytosol)
   Genes: EC182770_RS03765 and EC182770_RS03765

11. S-ribosylhomocysteine cleavage enzyme, EC 4.4.1.21
   S-Ribosyl-L-homocysteine -> 4,5-dihydroxy-2,3-pentanedione + L-homocysteine  (cytosol)
   Genes: WP_001130211.1 or EC182770_RS18785

12. 5 methyltetrahydropteroyltriglutamate homocysteine S methyltransferase, EC 2.1.1.14
   5 Methyltetrahydropteroyltri L glutamate + L-homocysteine -> L-methionine + Tetrahydropteroyltri L glutamate  (cytosol)
   Genes: 670888.3.2391_18.peg

13. methionine g lyase, EC 4.4.1.11
   Water + L-methionine -> 2-Oxobutanoate + Methanethiol + Ammonium  (cytosol)
   Genes: EC182770_RS22795 or WP_001128238.1

14. O-succinylhomoserine lyase (elimination), reversible, EC 4.2.99.9
   Water + O-Succinyl-L-homoserine <-> 2-Oxobutanoate + proton + Ammonium + Succinate  (cytosol)
   Genes: WP_001295694.1 or EC182770_RS11790

15. L-methionine methanethiol-lyase
   L-methionine <-> 2-Aminobut-2-enoate + Methanethiol  (cytosol)
   Genes: EC182770_RS22795 or WP_001128238.1

16. L-methionine-S-oxide reductase, reversible, EC 1.8.4.13, 1.8.4.14
   L-Methionine Sulfoxide + Reduced thioredoxin <-> Water + L-methionine + Oxidized thioredoxin  (cytosol)
   Genes: EC182770_RS23260

17. cysteine synthase (Thiosulfate), EC 2.5.1.47
   O-Acetyl-L-serine + Reduced thioredoxin + thiosulfate(2-) <-> Acetate + L-cysteine + proton + Sulfite + Oxidized thioredoxin  (cytosol)
   Genes: EC182770_RS20055

18. Cysteine Desulfhydrase, EC 4.4.1.1
   L-cysteine + Water -> Hydrogen sulfide + Ammonium + Pyruvate  (cytosol)
   Genes: WP_000763931.1 or EC182770_RS16865

19. cysteine synthase, EC 2.5.1.47
   O-Acetyl-L-serine + Hydrogen sulfide -> Acetate + L-cysteine + proton  (cytosol)
   Genes: 670888.3.3870_7.peg or 670888.3.3877_5.peg

20. O-Acetyl-L-homoserine succinate-lyase (adding cysteine), EC 2.5.1.48
   O-Acetyl-L-homoserine + L-cysteine -> Acetate + L-cystathionine + proton  (cytosol)
   Genes: 670888.3.2278.peg

21. 3-sulfolactate bisulfite-lyase
   3-Sulfolactate <-> proton + Pyruvate + Sulfite  (cytosol)
   Genes: WP_001237796.1 or EC182770_RS00785

22. 3-Mercaptopyruvate:Cyanide Sulfurtransferase, EC 2.8.1.2
   3-mercaptopyruvate + Sulfite -> Pyruvate + thiosulfate(2-)  (cytosol)
   Genes: WP_000951213.1 or EC182770_RS06860

23. S-adenosyl-L-methionine:S-adenosyl-L-methionine 3-amino-3-carboxypropyltransferase
   3 S-Adenosyl-L-methionine <-> 3 5-Methylthioadenosine + 4 proton + Nicotianamine  (cytosol)
   Genes: EC182770_RS20055

24. 3-Mercaptolactate:NAD+ Oxidoreductase, EC 1.1.1.27
   3-Mercaptolactate + Nicotinamide adenine dinucleotide <-> proton + 3-mercaptopyruvate + Nicotinamide adenine dinucleotide - reduced  (cytosol)
   Genes: EC182770_RS13550

25. 3-Mercaptopyruvate Sulfurtransferase, EC 2.8.1.2
   hydrogen cyanide + 3-mercaptopyruvate -> proton + Pyruvate + thiocyanate  (cytosol)
   Genes: EC182770_RS06860 or WP_000951213.1

26. RE3009C
   Phosphoadenosine phosphosulfate + Reduced thioredoxin -> 2 proton + adenosine 3,5-bismonophosphate(4-) + Sulfite + Oxidized thioredoxin  (cytosol)
   Genes: (unknown gene and EC182770_RS18395) or WP_000213028.1

27. Serine acetyltransferase (EC 2.3.1.30)
   Acetyl-CoA + L-serine -> O-Acetyl-L-serine + Coenzyme A  (cytosol)
   Genes: 670888.3.2617_1.peg or 670888.3.918_4.peg

28. 2-keto-4-methylthiobutyrate transamination, EC 2.6.1.5, 2.6.1.57
   2-keto-4-methylthiobutyrate + L-glutamate -> 2-Oxoglutarate + L-methionine  (cytosol)
   Genes: EC182770_RS05945

29. L-Serine Ammonia-Lyase Ec:4.3.1.17
   L-serine -> Ammonium + Pyruvate  (cytosol)
   Genes: (EC182770_RS01685 or EC182770_RS16290 or EC182770_RS18215) and (EC182770_RS18215 or EC182770_RS16290 or EC182770_RS01685)

Genes: WP_000153967.1, EC182770_RS12350, WP_000891621.1, EC182770_RS03765, EC182770_RS11500, WP_001286597.1, EC182770_RS20055, WP_000763931.1, EC182770_RS16865, 670888.3.3870_7.peg, 670888.3.3877_5.peg, 670888.3.3250_18.peg, WP_000951213.1, EC182770_RS06860, 670888.3.4744.peg, EC182770_RS13550, EC182770_RS17300, 670888.3.2278.peg, EC182770_RS22795, WP_001128238.1, 670888.3.4737.peg, EC182770_RS23260, 670888.3.2391_18.peg, EC182770_RS18395, WP_000213028.1, WP_001130211.1, EC182770_RS18785, 670888.3.2617_1.peg, 670888.3.918_4.peg, WP_001295694.1, EC182770_RS11790, WP_001237796.1, EC182770_RS00785, EC182770_RS05945, EC182770_RS01685, EC182770_RS16290, EC182770_RS18215